Glycerolipid metabolism in Pantoea ananatis PA13
Subsystem of Path2Models BMID000000142602, a genome-scale metabolic model of Pantoea ananatis PA13. It holds 13 reactions and 15 genes.
The model assigns no subsystems; reactions are grouped by the KEGG pathway of their KEGG reaction, so a group may be only a fragment of its pathway. Arrows are two-way because the pipeline did not curate directions.

1. ATP:(R)-glycerate 3-phosphotransferase (MNXR2756_i), EC 2.7.1.31
   H(+) + 3-phospho-D-glycerate + ADP ⇌ D-glycerate + ATP  (intracellular)
   Genes: PAGR_RS04895 [PAGR_g0954]

2. D-Glyceraldehyde:NAD+ oxidoreductase (MNXR2740_i), EC 1.2.1.3
   H2O + D-glyceraldehyde + NAD(+) ⇌ 2 H(+) + NADH(2-) + D-glycerate  (intracellular)
   Genes: exaC [PAGR_g2582] or exaC [PAGR_g3222]

3. glycerol:NAD+ 2-oxidoreductase (MNXR2755_i), EC 1.1.1.1, 1.1.1.14, 1.1.1.287, 1.1.1.6, 1.1.99.22
   H(+) + NADH(2-) + glycerone ⇌ NAD(+) + alditol  (intracellular)
   Genes: PAGR_RS09670 [PAGR_g1884] or PAGR_RS16910 [PAGR_g3299]

4. ATP:glycerol 3-phosphotransferase (MNXR2771_i), EC 2.7.1.30
   H(+) + sn-glycerol 3-phosphate(2-) + ADP ⇌ ATP + alditol  (intracellular)
   Genes: glpK [PAGR_g0173] or PAGR_RS13225 [PAGR_g2594]

5. glycerol:NADP+ 2-oxidoreductase (glycerone-forming) (MNXR6857_i), EC 1.1.1.-, 1.1.1.156
   H(+) + glycerone + NADPH ⇌ NADP(+) + alditol  (intracellular)
   Genes: PAGR_RS09670 [PAGR_g1884] or PAGR_RS16910 [PAGR_g3299]

6. sn-glycerol-3-phosphate phosphohydrolase (MNXR2452_i), EC 3.1.3.21
   H2O + sn-glycerol 3-phosphate(2-) ⇌ alditol + phosphate  (intracellular)
   Genes: glpK [PAGR_g0173] or PAGR_RS13225 [PAGR_g2594]

7. ATP:glycerone phosphotransferase (MNXR1537_i), EC 2.7.1.29
   H(+) + ADP + glycerone phosphate ⇌ ATP + glycerone  (intracellular)
   Genes: dhaL [PAGR_g3297] or dhaK [PAGR_g3298]

8. Digalactosyl-diacylglycerol galactohydrolase (MNXR36039_i), EC 3.2.1.22
   3-[alpha-D-galactosyl-(1->6)-beta-D-galactosyl]-1,2-diacyl-sn-glycerol + H2O ⇌ D-galactopyranose + 1,2-diacyl-3-beta-D-galactosyl-sn-glycerol  (intracellular)
   Genes: PAGR_RS04360 [PAGR_g0850]

9. acyl-CoA:1-acyl-sn-glycerol-3-phosphate 2-O-acyltransferase (MNXR7806_i), EC 2.3.1.51
   a 1,2-diacylglycerol-3-phosphate + CoA ⇌ 1-acyl-sn-glycerol 3-phosphate + acyl-CoA  (intracellular)
   Genes: PAGR_RS03710 [PAGR_g0721]

10. acyl-CoA:sn-glycerol-3-phosphate 1-O-acyltransferase (MNXR6027_i), EC 2.3.1.15
   CoA + 1-acyl-sn-glycerol 3-phosphate ⇌ acyl-CoA + sn-glycerol 3-phosphate(2-)  (intracellular)
   Genes: plsY [PAGR_g0692] or plsX [PAGR_g2666] or plsB [PAGR_g4021]

11. Phosphatidylglycerol:membrane-derived-oligosaccharide-D-glucose glycerophosphotransferase (MNXR59776_i), EC 2.7.8.20
   Diglucosyl-diacylglycerol + sn-glycerol 3-phosphate(2-) ⇌ Glycerophosphoglycoglycerolipid + 1,2-diacyl-sn-glycerol  (intracellular)
   Genes: opgB [PAGR_g3596]

12. ATP:1,2-diacylglycerol 3-phosphotransferase (MNXR1417_i), EC 2.7.1.107
   H(+) + a 1,2-diacylglycerol-3-phosphate + ADP ⇌ ATP + 1,2-diacyl-sn-glycerol  (intracellular)
   Genes: PAGR_RS20625 [PAGR_g4020]

13. 1,2-diacyl-sn-glycerol 3-phosphate phosphohydrolase (MNXR4097_i), EC 3.1.3.4, 3.1.3.81
   1,2-diacyl-sn-glycerol + phosphate ⇌ a 1,2-diacylglycerol-3-phosphate + H2O  (intracellular)
   Genes: PAGR_RS20625 [PAGR_g4020]

Genes: PAGR_RS04895, PAGR_RS03710, plsY, plsX, plsB, dhaL, dhaK, glpK, PAGR_RS13225, PAGR_RS09670, PAGR_RS16910, exaC, PAGR_RS04360, opgB, PAGR_RS20625